# Metabolic pathways - Mesorhizobium sp. WSM4906 (part 3 of 5)
KEGG pathway mewm01100
Organism: Mesorhizobium sp. WSM4906 (Prokaryotes > Bacteria > Alphaproteobacteria > Mesorhizobium)
Derived from the reference map by orthology, which does not show that the pathway is active here.
Only part of this genome's gene assignments is listed here.

Formaldehyde assimilation, serine pathway (module M00346, partly present):
2) L-Serine <=> Hydroxypyruvate. L-Serine + Glyoxylate <=> Hydroxypyruvate + Glycine (R00588, EC 2.6.1.45). Catalysed by alanine-glyoxylate transaminase / serine-glyoxylate transaminase / serine-pyruvate transaminase: QAZ22_17140.
3) Hydroxypyruvate <=> D-Glycerate. Reaction R01388.
4) D-Glycerate <=> 2-Phospho-D-glycerate. Reaction R08572.
5) 2-Phospho-D-glycerate <=> Phosphoenolpyruvate. Reaction R00658 (eno), as in step 9 of module M00001.
6) Phosphoenolpyruvate <=> Oxaloacetate. Reaction R00345.
7) Oxaloacetate <=> (S)-Malate. Reaction R00342 (mdh), as in step 7 of module M00011.
8) (S)-Malate <=> L-Malyl-CoA. ATP + (S)-Malate + CoA <=> ADP + Orthophosphate + L-Malyl-CoA (R01256, EC 6.2.1.9). Catalysed by malate-CoA ligase subunit alpha: sucD (QAZ22_17125); malate-CoA ligase subunit beta: QAZ22_17130.
9) L-Malyl-CoA <=> Glyoxylate. Reaction R00473.
10) Glyoxylate <=> Glycine. Reaction R00588 (QAZ22_17140), as in step 2 of module M00346.

Ubiquinone biosynthesis, prokaryotes, chorismate (+ polyprenyl-PP) => ubiquinol (module M00117, partly present):
1) Chorismate <=> 4-Hydroxybenzoate. Reaction R01302.
2) 4-Hydroxybenzoate + all-trans-Polyprenyl diphosphate <=> 4-Hydroxy-3-polyprenylbenzoate. all-trans-Polyprenyl diphosphate + 4-Hydroxybenzoate <=> 4-Hydroxy-3-polyprenylbenzoate + Diphosphate (R05000, EC 2.5.1.39). Catalysed by 4-hydroxybenzoate polyprenyltransferase: ubiA (QAZ22_28795).
3) 4-Hydroxy-3-polyprenylbenzoate <=> 2-Polyprenylphenol. Reaction R04985.
4) 2-Polyprenylphenol <=> 2-Polyprenyl-6-hydroxyphenol. Reaction R08768.
5) 2-Polyprenyl-6-hydroxyphenol <=> 2-Polyprenyl-6-methoxyphenol. 2-Polyprenyl-6-hydroxyphenol + S-Adenosyl-L-methionine <=> 2-Polyprenyl-6-methoxyphenol + S-Adenosyl-L-homocysteine (R08769, EC 2.1.1.222). Catalysed by 2-polyprenyl-6-hydroxyphenyl methylase / 3-demethylubiquinone-9 3-methyltransferase: ubiG (QAZ22_09700).
6) 2-Polyprenyl-6-methoxyphenol <=> 2-Methoxy-6-all-trans-polyprenyl-1,4-benzoquinol. 2-Polyprenyl-6-methoxyphenol + Oxygen <=> 2-Methoxy-6-all-trans-polyprenyl-1,4-benzoquinol + H2O (R12658, EC 1.14.13.-). Catalysed by 2-octaprenyl-6-methoxyphenol hydroxylase: QAZ22_04910.
7) 2-Methoxy-6-all-trans-polyprenyl-1,4-benzoquinol <=> 5-Methoxy-2-methyl-3-(all-trans-polyprenyl)benzene-1,4-diol. S-Adenosyl-L-methionine + 2-Methoxy-6-all-trans-polyprenyl-1,4-benzoquinol <=> S-Adenosyl-L-homocysteine + 5-Methoxy-2-methyl-3-(all-trans-polyprenyl)benzene-1,4-diol (R09737, EC 2.1.1.201). Catalysed by demethylmenaquinone methyltransferase / 2-methoxy-6-polyprenyl-1,4-benzoquinol methylase: ubiE (QAZ22_11260).
8) 5-Methoxy-2-methyl-3-(all-trans-polyprenyl)benzene-1,4-diol <=> 3-Demethylubiquinol. Reaction R12067.
9) 3-Demethylubiquinol <=> Ubiquinol. S-Adenosyl-L-methionine + 3-Demethylubiquinol <=> S-Adenosyl-L-homocysteine + Ubiquinol (R12657, EC 2.1.1.64). Catalysed by 2-polyprenyl-6-hydroxyphenyl methylase / 3-demethylubiquinone-9 3-methyltransferase: ubiG.

Methylcitrate cycle (module M00982, partly present):
1) Oxaloacetate + Propanoyl-CoA <=> 2-Methylcitrate. Reaction R00931.
2) 2-Methylcitrate <=> 2-Methyl-trans-aconitate. Reaction R11263.
3) 2-Methyl-trans-aconitate <=> (Z)-But-2-ene-1,2,3-tricarboxylate. Reaction R11264.
4) (Z)-But-2-ene-1,2,3-tricarboxylate <=> (2S,3R)-3-Hydroxybutane-1,2,3-tricarboxylate. (2S,3R)-3-Hydroxybutane-1,2,3-tricarboxylate <=> (Z)-But-2-ene-1,2,3-tricarboxylate + H2O (R04425, EC 4.2.1.99). Catalysed by aconitate hydratase A / 2-methylisocitrate dehydratase: acnA.
5) (2S,3R)-3-Hydroxybutane-1,2,3-tricarboxylate <=> Succinate. (2S,3R)-3-Hydroxybutane-1,2,3-tricarboxylate <=> Pyruvate + Succinate (R00409, EC 4.1.3.30). Catalysed by isocitrate/methylisocitrate lyase: aceA (QAZ22_30750).
6) Succinate <=> Fumarate. Reaction R02164 (sdhA, sdhC, sdhD), as in step 5 of module M00011.
7) Fumarate <=> (S)-Malate. Reaction R01082 (fumC), as in step 6 of module M00011.
8) (S)-Malate <=> Oxaloacetate. Reaction R00342 (mdh), as in step 7 of module M00011.

Deoxyribonucleotide biosynthesis, ADP/GDP/CDP/UDP => dATP/dGTP/dCTP/dUTP (module M00053, partly present):
1) ADP <=> dADP. Reaction R02017.
2) dADP <=> dATP. ATP + dADP <=> ADP + dATP (R01137, EC 2.7.4.6). Catalysed by nucleoside-diphosphate kinase: ndk.
3) New starting compound: GDP <=> dGDP. Reaction R02019.
4) dGDP <=> dGTP. ATP + dGDP <=> ADP + dGTP (R01857, EC 2.7.4.6). Catalysed by nucleoside-diphosphate kinase: ndk.
5) New starting compound: CDP <=> dCDP. Reaction R02024.
6) dCDP <=> dCTP. ATP + dCDP <=> ADP + dCTP (R02326, EC 2.7.4.6). Catalysed by nucleoside-diphosphate kinase: ndk.
7) New starting compound: UDP <=> dUDP. Reaction R02018.
8) dUDP <=> dUTP. ATP + dUDP <=> ADP + dUTP (R02331, EC 2.7.4.6). Catalysed by nucleoside-diphosphate kinase: ndk.

Pyrimidine deoxyribonucleotide biosynthesis, UDP => dTTP (module M00938, partly present):
1) UDP <=> dUDP. Reaction R02018.
2) dUDP <=> dUTP. Reaction R02331 (ndk), as in step 8 of module M00053.
3) dUTP <=> dUMP. dUTP + H2O <=> dUMP + Diphosphate (R02100, EC 3.6.1.23). Catalysed by dUTP diphosphatase: dut (QAZ22_00885).
4) dUMP <=> dTMP. Reaction R02101 or R06613.
5) dTMP <=> dTDP. ATP + dTMP <=> ADP + dTDP (R02094, EC 2.7.4.9). Catalysed by dTMP kinase: tmk (QAZ22_21320).
6) dTDP <=> dTTP. ATP + dTDP <=> ADP + dTTP (R02093, EC 2.7.4.6). Catalysed by nucleoside-diphosphate kinase: ndk.

Adenine ribonucleotide degradation, AMP => Urate (module M00958, partly present):
1) AMP <=> IMP. Reaction R00181.
2) IMP <=> Inosine. IMP + H2O <=> Inosine + Orthophosphate (R01126, EC 3.1.3.5). Catalysed by 5'/3'-nucleotidase: surE (QAZ22_18085).
3) From the substrate of step 1: AMP <=> Adenosine. AMP + H2O <=> Adenosine + Orthophosphate (R00183, EC 3.1.3.5). Catalysed by 5'/3'-nucleotidase: surE.
4) Adenosine <=> Inosine. Adenosine + H2O <=> Inosine + Ammonia (R01560, EC 3.5.4.4). Catalysed by purine-nucleoside/S-methyl-5'-thioadenosine phosphorylase / adenosine deaminase: pgeF (QAZ22_13030).
5) Inosine <=> Hypoxanthine. Inosine + Orthophosphate <=> Hypoxanthine + alpha-D-Ribose 1-phosphate (R01863, EC 2.4.2.1). Catalysed by purine-nucleoside/S-methyl-5'-thioadenosine phosphorylase / adenosine deaminase: pgeF.
6) Hypoxanthine <=> Xanthine. Reaction R01768 or R01769.
7) Xanthine <=> Urate. Reaction R02103 or R02107.

Methionine degradation (module M00035, partly present):
1) L-Methionine <=> S-Adenosyl-L-methionine. Orthophosphate + Diphosphate + S-Adenosyl-L-methionine <=> ATP + L-Methionine + H2O (R00177, EC 2.5.1.6). Catalysed by S-adenosylmethionine synthetase: metK (QAZ22_00140), metK (QAZ22_07100).
2) S-Adenosyl-L-methionine <=> S-Adenosyl-L-homocysteine. Reaction R04858.
3) S-Adenosyl-L-homocysteine <=> L-Homocysteine. S-Adenosyl-L-homocysteine + H2O <=> Adenosine + L-Homocysteine (R00192, EC 3.13.2.1). Catalysed by adenosylhomocysteinase: ahcY (QAZ22_02770).
4) L-Serine + L-Homocysteine <=> L-Cystathionine. Reaction R01290 (QAZ22_03970), as in step 1 of module M00338.

Guanine ribonucleotide biosynthesis, IMP => GDP,GTP (module M00050, partly present):
1) IMP <=> Xanthosine 5'-phosphate. IMP + NAD+ + H2O <=> Xanthosine 5'-phosphate + NADH + H+ (R01130, EC 1.1.1.205). Catalysed by IMP dehydrogenase: guaB (QAZ22_22335).
2) Xanthosine 5'-phosphate <=> GMP. Reaction R01230 or R01231.
3) GMP <=> GDP. ATP + GMP <=> ADP + GDP (R00332, EC 2.7.4.8). Catalysed by guanylate kinase: gmk (QAZ22_26340).
4) GDP <=> GTP. ATP + GDP <=> ADP + GTP (R00330, EC 2.7.4.6). Catalysed by nucleoside-diphosphate kinase: ndk.

Isoleucine biosynthesis, pyruvate => 2-oxobutanoate (module M00535, partly present):
1) Pyruvate <=> (R)-2-Methylmalate. Reaction R07399.
2) (R)-2-Methylmalate <=> 2-Methylmaleate. (R)-2-Methylmalate <=> 2-Methylmaleate + H2O (R03896, EC 4.2.1.35). Catalysed by 3-isopropylmalate/(R)-2-methylmalate dehydratase large subunit: leuC; 3-isopropylmalate/(R)-2-methylmalate dehydratase small subunit: leuD.
3) 2-Methylmaleate <=> D-erythro-3-Methylmalate. 2-Methylmaleate + H2O <=> D-erythro-3-Methylmalate (R03898, EC 4.2.1.35). Catalysed by 3-isopropylmalate/(R)-2-methylmalate dehydratase large subunit: leuC; 3-isopropylmalate/(R)-2-methylmalate dehydratase small subunit: leuD.
4) D-erythro-3-Methylmalate <=> 2-Oxobutanoate. 2-Oxobutanoate + CO2 + NADH + H+ <=> D-erythro-3-Methylmalate + NAD+ (R00994, EC 1.1.1.85). Catalysed by 3-isopropylmalate dehydrogenase: leuB.

Guanine ribonucleotide degradation, GMP => Urate (module M00959, partly present):
1) GMP <=> Guanosine. GMP + H2O <=> Guanosine + Orthophosphate (R01227, EC 3.1.3.5). Catalysed by 5'/3'-nucleotidase: surE.
2) Guanosine <=> Guanine. Guanosine + Orthophosphate <=> Guanine + alpha-D-Ribose 1-phosphate (R02147, EC 2.4.2.1). Catalysed by purine-nucleoside/S-methyl-5'-thioadenosine phosphorylase / adenosine deaminase: pgeF.
3) Guanine <=> Xanthine. Guanine + H2O <=> Xanthine + Ammonia (R01676, EC 3.5.4.3). Catalysed by guanine deaminase: guaD (QAZ22_01715).
4) Xanthine <=> Urate. Reaction R02103 or R02107.

Pantothenate biosynthesis, 2-oxoisovalerate/spermine => pantothenate (module M00913, partly present):
1) 3-Methyl-2-oxobutanoic acid <=> 2-Dehydropantoate. 5,10-Methylenetetrahydrofolate + 3-Methyl-2-oxobutanoic acid + H2O <=> Tetrahydrofolate + 2-Dehydropantoate (R01226, EC 2.1.2.11). Catalysed by 3-methyl-2-oxobutanoate hydroxymethyltransferase: QAZ22_02650, QAZ22_15780, panB (QAZ22_21740).
2) 2-Dehydropantoate <=> (R)-Pantoate. Reaction R02472.
3) New starting compound: Spermine <=> 3-Aminopropanal. Reaction R09076.
4) 3-Aminopropanal <=> beta-Alanine. 3-Aminopropanal + NAD+ + H2O <=> beta-Alanine + NADH + H+ (R00904, EC 1.2.1.3). Catalysed by aldehyde dehydrogenase (NAD+): QAZ22_22800.
5) (R)-Pantoate + beta-Alanine <=> Pantothenate. ATP + (R)-Pantoate + beta-Alanine <=> AMP + Diphosphate + Pantothenate (R02473, EC 6.3.2.1). Catalysed by pantoate--beta-alanine ligase: panC (QAZ22_07215), panC (QAZ22_21745).

Serine biosynthesis, glycerate-3P => serine (module M00020, partly present):
1) 3-Phospho-D-glycerate <=> 3-Phosphonooxypyruvate. 3-Phospho-D-glycerate + NAD+ <=> 3-Phosphonooxypyruvate + NADH + H+ (R01513, EC 1.1.1.95). Catalysed by D-3-phosphoglycerate dehydrogenase / 2-oxoglutarate reductase: QAZ22_10075.
2) 3-Phosphonooxypyruvate <=> O-Phospho-L-serine. Reaction R04173.
3) O-Phospho-L-serine <=> L-Serine. O-Phospho-L-serine + H2O <=> L-Serine + Orthophosphate (R00582, EC 3.1.3.3). Catalysed by phosphoserine phosphatase: serB (QAZ22_16700).

C10-C20 isoprenoid biosynthesis, bacteria (module M00364, partly present):
1) Dimethylallyl diphosphate + Isopentenyl diphosphate <=> Geranyl diphosphate. Dimethylallyl diphosphate + Isopentenyl diphosphate <=> Diphosphate + Geranyl diphosphate (R01658, EC 2.5.1.1). Catalysed by farnesyl diphosphate synthase: QAZ22_08365.
2) Geranyl diphosphate + Isopentenyl diphosphate <=> trans,trans-Farnesyl diphosphate. Geranyl diphosphate + Isopentenyl diphosphate <=> Diphosphate + trans,trans-Farnesyl diphosphate (R02003, EC 2.5.1.10). Catalysed by farnesyl diphosphate synthase: QAZ22_08365.
3) trans,trans-Farnesyl diphosphate + Isopentenyl diphosphate <=> Geranylgeranyl diphosphate. Reaction R02061.

GABA biosynthesis, eukaryotes, putrescine => GABA (module M00135, partly present):
1) Putrescine <=> N-Acetylputrescine. Reaction R01156.
2) N-Acetylputrescine <=> N4-Acetylaminobutanal. N-Acetylputrescine + H2O + Oxygen <=> N4-Acetylaminobutanal + Ammonia + Hydrogen peroxide (R04025, EC 1.4.3.4). Catalysed by monoamine oxidase: QAZ22_08810.
3) N4-Acetylaminobutanal <=> 4-Acetamidobutanoate. N4-Acetylaminobutanal + NAD+ + H2O <=> 4-Acetamidobutanoate + NADH + H+ (R05050, EC 1.2.1.3). Catalysed by aldehyde dehydrogenase (NAD+): QAZ22_22800.
4) 4-Acetamidobutanoate <=> 4-Aminobutanoate. Reaction R01987.

GDP-DDmanHep biosynthesis, sedoheptulose-7P => GDP-DDmanHep (module M01028, partly present):
1) Sedoheptulose 7-phosphate <=> D-glycero-alpha-D-manno-Heptose 7-phosphate (R09769, EC 5.3.1.28). Catalysed by D-sedoheptulose 7-phosphate isomerase: QAZ22_13310.
2) D-glycero-alpha-D-manno-Heptose 7-phosphate <=> D-glycero-alpha-D-manno-Heptose 1,7-bisphosphate. Reaction R09770.
3) D-glycero-alpha-D-manno-Heptose 1,7-bisphosphate <=> D-glycero-alpha-D-manno-Heptose 1-phosphate. D-glycero-alpha-D-manno-Heptose 1,7-bisphosphate + H2O <=> D-glycero-alpha-D-manno-Heptose 1-phosphate + Orthophosphate (R09771, EC 3.1.3.83). Catalysed by D-glycero-D-manno-heptose 1,7-bisphosphate phosphatase: QAZ22_13315.
4) D-glycero-alpha-D-manno-Heptose 1-phosphate <=> GDP-D-glycero-alpha-D-manno-heptose. Reaction R09772.

Further reactions:
- 3-Oxohexanoyl-CoA <=> Butanoyl-CoA + Acetyl-CoA. Acetyl-CoA + Butanoyl-CoA <=> CoA + 3-Oxohexanoyl-CoA (R01177, EC 2.3.1.9). Catalysed by acetyl-CoA C-acetyltransferase: QAZ22_32010.
- Crotonoyl-CoA <=> (S)-3-Hydroxybutanoyl-CoA. (S)-3-Hydroxybutanoyl-CoA <=> Crotonoyl-CoA + H2O (R03026, EC 4.2.1.150). Catalysed by short-chain-enoyl-CoA hydratase: QAZ22_13890.
- Acetoacetyl-CoA <=> Acetyl-CoA. 2 Acetyl-CoA <=> CoA + Acetoacetyl-CoA (R00238, EC 2.3.1.9). Catalysed by acetyl-CoA C-acetyltransferase: QAZ22_32010.
- Acetyl-CoA <=> Malonyl-CoA. ATP + Acetyl-CoA + HCO3- <=> ADP + Orthophosphate + Malonyl-CoA (R00742, EC 6.4.1.2). Catalysed by acetyl-CoA carboxylase carboxyl transferase subunit alpha: QAZ22_09085; acetyl-CoA carboxylase carboxyl transferase subunit beta: accD (QAZ22_02825).
- (S)-Methylmalonyl-CoA <=> (R)-Methylmalonyl-CoA. (R)-Methylmalonyl-CoA <=> (S)-Methylmalonyl-CoA (R02765, EC 5.1.99.1). Catalysed by methylmalonyl-CoA/ethylmalonyl-CoA epimerase: mce (QAZ22_17080).
- Malonyl-CoA + Acyl-carrier protein <=> Malonyl-[acyl-carrier protein]. Malonyl-CoA + Acyl-carrier protein <=> CoA + Malonyl-[acyl-carrier protein] (R01626, EC 2.3.1.39). Catalysed by [acyl-carrier-protein] S-malonyltransferase: fabD (QAZ22_26395).
- Catechol <=> 2-Hydroxymuconate semialdehyde. Catechol + Oxygen <=> 2-Hydroxymuconate semialdehyde (R00816, EC 1.13.11.2). Catalysed by catechol 2,3-dioxygenase: QAZ22_19440.
- 2-Hydroxymuconate <=> gamma-Oxalocrotonate (R03966, EC 5.3.2.6). Catalysed by 4-oxalocrotonate tautomerase: QAZ22_26500.
- 4-Methylcatechol <=> 2-Hydroxy-5-methyl-cis,cis-muconic semialdehyde. 4-Methylcatechol + Oxygen <=> 2-Hydroxy-5-methyl-cis,cis-muconic semialdehyde (R05295, EC 1.13.11.2). Catalysed by catechol 2,3-dioxygenase: QAZ22_19440.
- 2-Hydroxy-5-methyl-cis,cis-muconate <=> 2-Oxo-5-methyl-cis-muconate (R05389, EC 5.3.2.6). Catalysed by 4-oxalocrotonate tautomerase: QAZ22_26500.
- Pyruvate <=> Oxaloacetate. ATP + Pyruvate + HCO3- <=> ADP + Orthophosphate + Oxaloacetate (R00344, EC 6.4.1.1). Catalysed by pyruvate carboxylase: pyc (QAZ22_07700).
- (2S)-Ethylmalonyl-CoA <=> (2R)-Ethylmalonyl-CoA (R09979, EC 5.1.99.1). Catalysed by methylmalonyl-CoA/ethylmalonyl-CoA epimerase: mce.
- 2-Oxoglutarate <=> L-Glutamate. L-Glutamate + NADP+ + H2O <=> 2-Oxoglutarate + Ammonia + NADPH + H+ (R00248, EC 1.4.1.13). Catalysed by glutamate synthase (NADPH) large chain: gltB (QAZ22_11565).
- 7,8-Dihydroneopterin <=> 6-(Hydroxymethyl)-7,8-dihydropterin. 7,8-Dihydroneopterin <=> Glycolaldehyde + 6-(Hydroxymethyl)-7,8-dihydropterin (R03504, EC 4.1.2.25). Catalysed by 7,8-dihydroneopterin aldolase/epimerase/oxygenase: folB (QAZ22_19785).
- 6-(Hydroxymethyl)-7,8-dihydropterin <=> 6-Hydroxymethyl-7,8-dihydropterin diphosphate. ATP + 6-(Hydroxymethyl)-7,8-dihydropterin <=> AMP + 6-Hydroxymethyl-7,8-dihydropterin diphosphate (R03503, EC 2.7.6.3). Catalysed by 2-amino-4-hydroxy-6-hydroxymethyldihydropteridine diphosphokinase: folK (QAZ22_19790).
- 6-(Hydroxymethyl)-7,8-dihydropterin <=> Dihydropteroate. 6-(Hydroxymethyl)-7,8-dihydropterin + 4-Aminobenzoate <=> Dihydropteroate + H2O (R03066, EC 2.5.1.15). Catalysed by dihydropteroate synthase: folP (QAZ22_19780).
- 6-Hydroxymethyl-7,8-dihydropterin diphosphate <=> Dihydropteroate. 6-Hydroxymethyl-7,8-dihydropterin diphosphate + 4-Aminobenzoate <=> Diphosphate + Dihydropteroate (R03067, EC 2.5.1.15). Catalysed by dihydropteroate synthase: folP.
- 5-Methylthio-D-ribose <=> S-Methyl-5-thio-D-ribose 1-phosphate. ATP + 5-Methylthio-D-ribose <=> ADP + S-Methyl-5-thio-D-ribose 1-phosphate (R04143, EC 2.7.1.100). Catalysed by 5-methylthioribose kinase: mtnK (QAZ22_29395).
- 5'-Methylthioadenosine <=> S-Methyl-5-thio-D-ribose 1-phosphate. 5'-Methylthioadenosine + Orthophosphate <=> Adenine + S-Methyl-5-thio-D-ribose 1-phosphate (R01402, EC 2.4.2.28). Catalysed by purine-nucleoside/S-methyl-5'-thioadenosine phosphorylase / adenosine deaminase: pgeF.
- S-Methyl-5-thio-D-ribose 1-phosphate <=> S-Methyl-5-thio-D-ribulose 1-phosphate (R04420, EC 5.3.1.23). Catalysed by methylthioribose-1-phosphate isomerase: mtnA (QAZ22_29400).
- Cobalt-sirohydrochlorin <=> Cobalt-factor III. Cobalt-sirohydrochlorin + S-Adenosyl-L-methionine <=> Cobalt-factor III + S-Adenosyl-L-homocysteine (R05808, EC 2.1.1.151). Catalysed by precorrin-2/cobalt-factor-2 C20-methyltransferase: QAZ22_16960.
- Cobalt-precorrin 4 <=> Cobalt-precorrin 5A. Cobalt-precorrin 4 + S-Adenosyl-L-methionine <=> Cobalt-precorrin 5A + S-Adenosyl-L-homocysteine (R05810, EC 2.1.1.271). Catalysed by precorrin-4/cobalt-precorrin-4 C11-methyltransferase: cobM.
- Cobalt-dihydro-precorrin 6 <=> Cobalt-precorrin 7. Cobalt-dihydro-precorrin 6 + S-Adenosyl-L-methionine <=> Cobalt-precorrin 7 + S-Adenosyl-L-homocysteine + CO2 (R07774, EC 2.1.1.196). Catalysed by precorrin-6B C5,15-methyltransferase / cobalt-precorrin-6B C5,C15-methyltransferase: cbiE.
- Cobalt-precorrin 7 <=> Cobalt-precorrin 8. Cobalt-precorrin 7 + S-Adenosyl-L-methionine <=> Cobalt-precorrin 8 + S-Adenosyl-L-homocysteine (R07775, EC 2.1.1.289). Catalysed by precorrin-6B C5,15-methyltransferase / cobalt-precorrin-6B C5,C15-methyltransferase: cbiE.
- Cobyrinate <=> Cob(II)yrinate a,c diamide. Cobyrinate + 2 L-Glutamine + 2 ATP + 2 H2O <=> Cob(II)yrinate a,c diamide + 2 L-Glutamate + 2 ADP + 2 Orthophosphate (R05815, EC 6.3.5.11). Catalysed by cobyrinic acid a,c-diamide synthase: QAZ22_16925.
- L-2-Aminoadipate 6-semialdehyde <=> L-2-Aminoadipate (R13037). Catalysed by L-aminoadipate-semialdehyde dehydrogenase: QAZ22_12130.
- alpha-D-Glucose 6-phosphate <=> beta-D-Glucose 6-phosphate (R02739, EC 5.3.1.9). Catalysed by glucose-6-phosphate isomerase: pgi.
- D-Ribulose 1,5-bisphosphate <=> 2-Phosphoglycolate + 3-Phospho-D-glycerate. D-Ribulose 1,5-bisphosphate + Oxygen <=> 3-Phospho-D-glycerate + 2-Phosphoglycolate (R03140, EC 4.1.1.39). Catalysed by ribulose-bisphosphate carboxylase small chain: QAZ22_15350.
- Glycolate + Oxygen <=> Glyoxylate + Hydrogen peroxide (R00475, EC 1.1.3.15). Catalysed by glycolate dehydrogenase FAD-linked subunit: QAZ22_30500; glycolate dehydrogenase FAD-binding subunit: glcE (QAZ22_30495); glycolate dehydrogenase iron-sulfur subunit: glcF (QAZ22_30485).
- Glyoxylate + L-Glutamate <=> 2-Oxoglutarate + Glycine. Glycine + 2-Oxoglutarate <=> Glyoxylate + L-Glutamate (R00372, EC 2.6.1.44). Catalysed by alanine-glyoxylate transaminase / serine-glyoxylate transaminase / serine-pyruvate transaminase: QAZ22_17140.
- Glyoxylate <=> Glycine. L-Alanine + Glyoxylate <=> Pyruvate + Glycine (R00369, EC 2.6.1.44). Catalysed by alanine-glyoxylate transaminase / serine-glyoxylate transaminase / serine-pyruvate transaminase: QAZ22_17140.
- GTP <=> 2,5-Diamino-6-(5-phospho-D-ribosylamino)pyrimidin-4(3H)-one. GTP + 4 H2O <=> Formate + 2,5-Diamino-6-(5-phospho-D-ribosylamino)pyrimidin-4(3H)-one + 2 Orthophosphate (R00425, EC 3.5.4.25). Catalysed by 3,4-dihydroxy 2-butanone 4-phosphate synthase / GTP cyclohydrolase II: ribB (QAZ22_28680).
- 2,5-Diamino-6-(5-phospho-D-ribosylamino)pyrimidin-4(3H)-one <=> 5-Amino-6-(5'-phosphoribosylamino)uracil. 2,5-Diamino-6-(5-phospho-D-ribosylamino)pyrimidin-4(3H)-one + H2O <=> 5-Amino-6-(5'-phosphoribosylamino)uracil + Ammonia (R03459, EC 3.5.4.26). Catalysed by diaminohydroxyphosphoribosylaminopyrimidine deaminase / 5-amino-6-(5-phosphoribosylamino)uracil reductase: ribD (QAZ22_22140).
- 5-Amino-6-(5'-phosphoribosylamino)uracil <=> 5-Amino-6-(5'-phospho-D-ribitylamino)uracil. 5-Amino-6-(5'-phospho-D-ribitylamino)uracil + NADP+ <=> 5-Amino-6-(5'-phosphoribosylamino)uracil + NADPH + H+ (R03458, EC 1.1.1.193). Catalysed by diaminohydroxyphosphoribosylaminopyrimidine deaminase / 5-amino-6-(5-phosphoribosylamino)uracil reductase: ribD.
- D-Ribulose 5-phosphate <=> L-3,4-Dihydroxybutan-2-one 4-phosphate. D-Ribulose 5-phosphate <=> L-3,4-Dihydroxybutan-2-one 4-phosphate + Formate (R07281, EC 4.1.99.12). Catalysed by 3,4-dihydroxy 2-butanone 4-phosphate synthase / GTP cyclohydrolase II: ribB.
- Aminoimidazole ribotide <=> 4-Amino-2-methyl-5-(phosphooxymethyl)pyrimidine. Aminoimidazole ribotide + S-Adenosyl-L-methionine <=> 4-Amino-2-methyl-5-(phosphooxymethyl)pyrimidine + 5'-Deoxyadenosine + L-Methionine + Formate + CO (R03472, EC 4.1.99.17). Catalysed by phosphomethylpyrimidine synthase: thiC (QAZ22_05795), thiC (QAZ22_17360).
- Demethylmenaquinol <=> Menaquinol. Demethylmenaquinol + S-Adenosyl-L-methionine <=> Menaquinol + S-Adenosyl-L-homocysteine (R09736, EC 2.1.1.163). Catalysed by demethylmenaquinone methyltransferase / 2-methoxy-6-polyprenyl-1,4-benzoquinol methylase: ubiE.
- D-Xylulose <=> D-Xylulose 5-phosphate. ATP + D-Xylulose <=> ADP + D-Xylulose 5-phosphate (R01639, EC 2.7.1.17). Catalysed by xylulokinase: xylB (QAZ22_01935).
- trans-Cinnamate <=> cis-3-(3-Carboxyethenyl)-3,5-cyclohexadiene-1,2-diol. trans-Cinnamate + Oxygen + NADH + H+ <=> cis-3-(3-Carboxyethenyl)-3,5-cyclohexadiene-1,2-diol + NAD+ (R06783, EC 1.14.12.19). Catalysed by 3-phenylpropionate/trans-cinnamate dioxygenase ferredoxin component: QAZ22_02640, QAZ22_15775.
- 2-Hydroxy-6-ketononatrienedioate <=> 2-Hydroxy-2,4-pentadienoate. 2-Hydroxy-6-ketononatrienedioate + H2O <=> 2-Hydroxy-2,4-pentadienoate + Fumarate (R06789, EC 3.7.1.14). Catalysed by 2-hydroxy-6-oxonona-2,4-dienedioate hydrolase: QAZ22_06400.
- Coproporphyrin III <=> Fe-coproporphyrin III. Fe-coproporphyrin III + 2 H+ <=> Coproporphyrin III + Fe2+ (R11329, EC 4.99.1.9). Catalysed by protoporphyrin/coproporphyrin ferrochelatase: hemH.
- Quinolinate <=> Nicotinate D-ribonucleotide. Nicotinate D-ribonucleotide + Diphosphate + CO2 <=> Quinolinate + 5-Phospho-alpha-D-ribose 1-diphosphate (R03348, EC 2.4.2.19). Catalysed by nicotinate-nucleotide pyrophosphorylase (carboxylating): nadC (QAZ22_07190), nadC (QAZ22_13785), nadC (QAZ22_14010).
- Glycine <=> Iminoglycine. Glycine + Oxygen <=> Iminoglycine + Hydrogen peroxide (R07463, EC 1.4.3.19). Catalysed by glycine oxidase: thiO (QAZ22_05790), thiO (QAZ22_17365).
- D-Mannose 6-phosphate <=> D-Mannose 1-phosphate (R01818, EC 5.4.2.8). Catalysed by phosphomannomutase / phosphoglucomutase: QAZ22_27445.
- D-Glyceraldehyde 3-phosphate + Pyruvate <=> 1-Deoxy-D-xylulose 5-phosphate. Pyruvate + D-Glyceraldehyde 3-phosphate <=> 1-Deoxy-D-xylulose 5-phosphate + CO2 (R05636, EC 2.2.1.7). Catalysed by 1-deoxy-D-xylulose-5-phosphate synthase: dxs (QAZ22_28640).
- 2-C-Methyl-D-erythritol 2,4-cyclodiphosphate <=> 1-Hydroxy-2-methyl-2-butenyl 4-diphosphate. 2-C-Methyl-D-erythritol 2,4-cyclodiphosphate + 2 Reduced ferredoxin <=> 1-Hydroxy-2-methyl-2-butenyl 4-diphosphate + H2O + 2 Oxidized ferredoxin (R08689, EC 1.17.7.1). Catalysed by (E)-4-hydroxy-3-methylbut-2-enyl-diphosphate synthase: ispG (QAZ22_08315).
- 2-C-Methyl-D-erythritol 2,4-cyclodiphosphate <=> 1-Hydroxy-2-methyl-2-butenyl 4-diphosphate. 1-Hydroxy-2-methyl-2-butenyl 4-diphosphate + H2O + Oxidized flavodoxin <=> 2-C-Methyl-D-erythritol 2,4-cyclodiphosphate + Reduced flavodoxin (R10859, EC 1.17.7.3). Catalysed by (E)-4-hydroxy-3-methylbut-2-enyl-diphosphate synthase: ispG.
- 1-Hydroxy-2-methyl-2-butenyl 4-diphosphate <=> Isopentenyl diphosphate. 1-Hydroxy-2-methyl-2-butenyl 4-diphosphate + 2 Reduced ferredoxin + 2 H+ <=> Isopentenyl diphosphate + 2 Oxidized ferredoxin + H2O (R05884, EC 1.17.7.4). Catalysed by 4-hydroxy-3-methylbut-2-en-1-yl diphosphate reductase: ispH (QAZ22_28550).
- Glycine <=> 5-Aminolevulinate. Succinyl-CoA + Glycine <=> 5-Aminolevulinate + CoA + CO2 (R00830, EC 2.3.1.37). Catalysed by 5-aminolevulinate synthase: hemA (QAZ22_10950), hemA (QAZ22_31780).
- N-Acetyl-L-citrulline <=> L-Citrulline. N-Acetyl-L-citrulline + H2O <=> Acetate + L-Citrulline (R09107, EC 3.5.1.16). Catalysed by acetylornithine deacetylase: QAZ22_06555, argE.
- Indoleglycerol phosphate <=> Indole. Indoleglycerol phosphate <=> Indole + D-Glyceraldehyde 3-phosphate (R02340, EC 4.2.1.20). Catalysed by tryptophan synthase alpha chain: trpA.
- Nitrogen <=> Ammonia. 16 ATP + Nitrogen + 8 Reduced ferredoxin + 8 H+ + 16 H2O <=> 16 Orthophosphate + 16 ADP + 8 Oxidized ferredoxin + 2 Ammonia + Hydrogen (R05185, EC 1.18.6.1). Catalysed by nitrogenase molybdenum-iron protein alpha chain: nifD (QAZ22_06170); nitrogenase iron protein NifH: nifH (QAZ22_06165).
- Nitrous oxide <=> Nitrogen. Nitrogen + 2 Ferricytochrome c + H2O <=> Nitrous oxide + 2 Ferrocytochrome c + 2 H+ (R02804, EC 1.7.2.4). Catalysed by nitrous-oxide reductase: nosZ (QAZ22_03025).
- Formate + Tetrahydrofolate <=> 10-Formyltetrahydrofolate. Tetrahydrofolate + Formate + ATP <=> ADP + Orthophosphate + 10-Formyltetrahydrofolate (R00943, EC 6.3.4.3). Catalysed by formate--tetrahydrofolate ligase: QAZ22_12695.
- O-Phospho-4-hydroxy-L-threonine <=> 2-Amino-3-oxo-4-phosphonooxybutyrate. O-Phospho-4-hydroxy-L-threonine + NAD+ <=> 2-Amino-3-oxo-4-phosphonooxybutyrate + NADH + H+ (R05681, EC 1.1.1.262). Catalysed by 4-hydroxythreonine-4-phosphate dehydrogenase: pdxA (QAZ22_26320).
- 2-Amino-3-oxo-4-phosphonooxybutyrate <=> 3-Amino-2-oxopropyl phosphate. 2-Amino-3-oxo-4-phosphonooxybutyrate <=> 3-Amino-2-oxopropyl phosphate + CO2 (R07406, EC 1.1.1.262). Catalysed by 4-hydroxythreonine-4-phosphate dehydrogenase: pdxA.
- Pyridoxine phosphate <=> Pyridoxal phosphate. Pyridoxine phosphate + Oxygen <=> Hydrogen peroxide + Pyridoxal phosphate (R00278, EC 1.4.3.5). Catalysed by pyridoxamine 5'-phosphate oxidase: pdxH (QAZ22_28715).
- L-Tryptophan <=> Tryptamine. L-Tryptophan <=> Tryptamine + CO2 (R00685, EC 4.1.1.105, 4.1.1.28). Catalysed by aromatic-L-amino-acid/L-tryptophan decarboxylase: QAZ22_12770, QAZ22_20095.
- 2-trans,6-trans-Farnesal <=> Farnesoic acid. 2-trans,6-trans-Farnesal + NAD+ + H2O <=> Farnesoic acid + NADH + H+ (R08146, EC 1.2.1.3). Catalysed by aldehyde dehydrogenase (NAD+): QAZ22_22800.
- L-Glutamine <=> Carbamoyl phosphate. 2 ATP + L-Glutamine + HCO3- + H2O <=> 2 ADP + Orthophosphate + L-Glutamate + Carbamoyl phosphate (R00575, EC 6.3.5.5). Catalysed by carbamoyl-phosphate synthase large subunit: carB (QAZ22_13450); carbamoyl-phosphate synthase small subunit: carA (QAZ22_13525).
- N-Carbamoyl-L-aspartate <=> (S)-Dihydroorotate. (S)-Dihydroorotate + H2O <=> N-Carbamoyl-L-aspartate (R01993, EC 3.5.2.3). Catalysed by dihydroorotase: QAZ22_10740, QAZ22_19665.
- Orotate + 5-Phospho-alpha-D-ribose 1-diphosphate <=> Orotidine 5'-phosphate. Orotidine 5'-phosphate + Diphosphate <=> Orotate + 5-Phospho-alpha-D-ribose 1-diphosphate (R01870, EC 2.4.2.10). Catalysed by orotate phosphoribosyltransferase: pyrE (QAZ22_26815).
- Orotidine 5'-phosphate <=> UMP. Orotidine 5'-phosphate <=> UMP + CO2 (R00965, EC 4.1.1.23). Catalysed by orotidine-5'-phosphate decarboxylase: pyrF (QAZ22_03490).
- Isocitrate <=> Glyoxylate. Isocitrate <=> Succinate + Glyoxylate (R00479, EC 4.1.3.1). Catalysed by isocitrate/methylisocitrate lyase: aceA.
- 7,8-Diaminononanoate <=> Dethiobiotin. ATP + 7,8-Diaminononanoate + CO2 <=> ADP + Orthophosphate + Dethiobiotin (R03182, EC 6.3.3.3). Catalysed by dethiobiotin synthetase: bioD (QAZ22_07175), bioD (QAZ22_13805).
- Dethiobiotin <=> Biotin. Dethiobiotin + Sulfur donor + 2 S-Adenosyl-L-methionine + 2 e- + 2 H+ <=> Biotin + 2 L-Methionine + 2 5'-Deoxyadenosine (R01078, EC 2.8.1.6). Catalysed by biotin synthase: bioB (QAZ22_07185), bioB (QAZ22_13815).
- 5-Hydroxyisourate <=> 5-Hydroxy-2-oxo-4-ureido-2,5-dihydro-1H-imidazole-5-carboxylate. 5-Hydroxyisourate + H2O <=> 5-Hydroxy-2-oxo-4-ureido-2,5-dihydro-1H-imidazole-5-carboxylate (R06601, EC 3.5.2.17). Catalysed by 5-hydroxyisourate hydrolase: uraH (QAZ22_01760).
- (S)-Allantoin <=> Allantoate. (S)-Allantoin + H2O <=> Allantoate (R02425, EC 3.5.2.5). Catalysed by allantoinase: puuE (QAZ22_01765).
- 7,8-Dihydroneopterin 3'-triphosphate <=> 6-Pyruvoyltetrahydropterin. 7,8-Dihydroneopterin 3'-triphosphate <=> 6-Pyruvoyltetrahydropterin + Triphosphate (R04286, EC 4.2.3.12). Catalysed by 6-pyruvoyltetrahydropterin/6-carboxytetrahydropterin synthase: queD.
- L-Serine <=> O-Acetyl-L-serine. L-Serine + Acetyl-CoA <=> O-Acetyl-L-serine + CoA (R00586, EC 2.3.1.30). Catalysed by serine O-acetyltransferase: cysE (QAZ22_18975).
- L-Tyrosine <=> Tyramine. L-Tyrosine <=> Tyramine + CO2 (R00736, EC 4.1.1.28). Catalysed by aromatic-L-amino-acid/L-tryptophan decarboxylase: QAZ22_12770, QAZ22_20095.
- (2R)-3-Sulfolactate <=> 3-Sulfopyruvate. (2R)-3-Sulfolactate + NAD+ <=> 3-Sulfopyruvate + NADH + H+ (R07136, EC 1.1.1.37). Catalysed by malate dehydrogenase: mdh.
- L-Arginine <=> L-Ornithine + Urea. L-Arginine + H2O <=> L-Ornithine + Urea (R00551, EC 3.5.3.1). Catalysed by arginase: rocF (QAZ22_04275).
- L-Aspartate 4-semialdehyde <=> L-2,4-Diaminobutanoate. L-Glutamate + L-Aspartate 4-semialdehyde <=> 2-Oxoglutarate + L-2,4-Diaminobutanoate (R06977, EC 2.6.1.76). Catalysed by diaminobutyrate-2-oxoglutarate transaminase: ectB (QAZ22_06300), ectB (QAZ22_06310), ectB (QAZ22_06385).
- D-Glucuronate <=> D-Fructuronate (R01482, EC 5.3.1.12). Catalysed by glucuronate isomerase: uxaC (QAZ22_05570).
- Homogentisate <=> 4-Maleylacetoacetate. Homogentisate + Oxygen <=> 4-Maleylacetoacetate (R02519, EC 1.13.11.5). Catalysed by homogentisate 1,2-dioxygenase: hmgA (QAZ22_23015).
- 4-Maleylacetoacetate <=> 4-Fumarylacetoacetate (R03181, EC 5.2.1.2). Catalysed by maleylacetoacetate isomerase: maiA (QAZ22_17855).
- Iminoaspartate <=> Quinolinate. Quinolinate + 2 H2O + Orthophosphate <=> Iminoaspartate + Glycerone phosphate (R04292, EC 2.5.1.72). Catalysed by quinolinate synthase: nadA (QAZ22_07200), nadA (QAZ22_14020).
- O-Phospho-L-homoserine <=> L-Threonine. O-Phospho-L-homoserine + H2O <=> L-Threonine + Orthophosphate (R01466, EC 4.2.3.1). Catalysed by threonine synthase: thrC (QAZ22_28495).
